AGORA2 Acinetobacter baumannii AB210: Citric acid cycle
Organism: Acinetobacter baumannii AB210
21 reactions and 23 genes.

reaction | equation | compartment | EC | gene rule | PMID
succinate dehyrdogenase | FADH2 + Ubiquinone-8 <-> FAD + Ubiquinol-8 | cytosol | 1.3.99.1 | (AB210_RS19585 and AB210_RS19590) or AB210_RS19575 or AB210_RS19580 | -
3-Carboxy-1-hydroxypropyl-ThPP:lipoamide | 3-Carboxy-1-hydroxypropyl-ThPP + lipoamide <-> S-Succinyldihydrolipoamide + Thiamine diphosphate | cytosol | 1.2.4.2 | 886886.3.2898_11.peg or 886886.3.2899_12.peg or 886886.3.2900_13.peg | -
2-oxoglutarate dehydrogenase | 2-Oxoglutarate + H+ + Thiamine diphosphate -> 3-Carboxy-1-hydroxypropyl-ThPP + CO2 | cytosol | 1.2.4.2 | 886886.3.2898_11.peg or 886886.3.2899_12.peg or 886886.3.2900_13.peg | -
aconitase (half-reaction A, Citrate hydro-lyase) | Citrate <-> cis-Aconitate + H2O | cytosol | 4.2.1.3 | AB210_RS15200 or (AB210_RS15200 and AB210_RS11945) | -
aconitase (half-reaction B, Isocitrate hydro-lyase) | cis-Aconitate + H2O <-> Isocitrate | cytosol | 4.2.1.3 | AB210_RS15200 or (AB210_RS15200 and AB210_RS11945) | -
Isocitrate Dehydrogenase (NADP) | Isocitrate + NADP+ -> 2-Oxoglutarate + CO2 + NADPH | cytosol | 1.1.1.42 | 886886.3.116_7.peg or 886886.3.118_10.peg or 886886.3.118_10.peg | -
Isocitrate lyase | Isocitrate -> glyoxylate + Succinate | cytosol | 4.1.3.1 | 886886.3.2177_41.peg | -
succinate dehydrogenase | FAD + Succinate -> FADH2 + Fumarate | cytosol | - | - | -
fumarate reductase | Fumarate + Ubiquinol-8 -> Ubiquinone-8 + Succinate | cytosol | 1.3.99.1 | - | -
succinate dehydrogenase (irreversible) | Ubiquinone-8 + Succinate -> Fumarate + Ubiquinol-8 | cytosol | 1.3.5.2 | 886886.3.2894_29.peg or 886886.3.2895_33.peg | -
Fumarase | Fumarate + H2O <-> L-malate | cytosol | 4.2.1.2 | 886886.3.1255_34.peg or 886886.3.2448_36.peg | -
(S)-Malate:FAD oxidoreductase, irreversible | FAD + L-malate -> FADH2 + Oxaloacetate | cytosol | - | AB210_RS10090 | -
citrate synthase | Acetyl-CoA + H2O + Oxaloacetate -> Citrate + CoA + H+ | cytosol | 2.3.3.1, 2.3.3.16, 2.3.3.3 | - | -
Oxaloacetate synthase, reversible | Citrate + CoA + H+ <-> Acetyl-CoA + H2O + Oxaloacetate | cytosol | 2.3.3.1, 2.3.3.3, 4.1.3.7 | 886886.3.2893.peg | -
Malate Dehydrogenase | L-malate + NAD+ <-> H+ + NADH + Oxaloacetate | cytosol | 1.1.1.299, 1.1.1.37 | 886886.3.1391_38.peg | -
Malate dehydrogenase (ubiquinone 8 as acceptor) | L-malate + Ubiquinone-8 -> Oxaloacetate + Ubiquinol-8 | cytosol | 1.1.5.4 | 886886.3.925_40.peg | -
Malate dehydrogenase (menaquinone 8 as acceptor) | L-malate + Menaquinone 8 -> Menaquinol 8 + Oxaloacetate | cytosol | 1.1.5.4 | 886886.3.925_40.peg | -
malic enzyme (NAD) | L-malate + NAD+ -> CO2 + NADH + Pyruvate | cytosol | 1.1.1.38 | AB210_RS10950 | -
succinate dehydrogenase (irreversible) (menaquinone8) | Menaquinone 8 + Succinate -> Fumarate + Menaquinol 8 | cytosol | - | 886886.3.2894_29.peg or 886886.3.2895_33.peg | -
succinyl-CoA synthetase (ADP-forming) | ATP + CoA + Succinate <-> ADP + phosphate + Succinyl-CoA | cytosol | 6.2.1.5 | 886886.3.2901_21.peg or 886886.3.2902_20.peg | -
succinyl-CoA:enzyme N6-(dihydrolipoyl)lysine S-succinyltransferase, irreversible | dihydrolipoamide + Succinyl-CoA -> S-Succinyldihydrolipoamide + CoA | cytosol | - | 886886.3.2898_11.peg or 886886.3.2899_12.peg or 886886.3.2900_13.peg | -